Organism: Escherichia coli
Category: Metabolic

Summary:
Phospholipids are membrane components in E. coli. The major phospholipids of E. coli are phosphatidylethanolamine, phosphatidylglycerol and cardiolipin. All phospholipids contain sn-glycerol-3-phosphate esterified with fatty acids at the sn-1 and sn-2 positions. The reaction starts from a glycerone phosphate (dihydroxyacetone phosphate) produced in glycolysis. The glycerone phosphate is transformed to a sn-glycerol 3-phosphate (glycerol 3 phosphate) by NADPH driven glycerol-3-phosphate dehydrogenase. Sn-glycerol 3-phosphate is transformed to a 1-acyl-sn-glycerol 3-phosphate(1-oleyl-2-lyso-phosphatidate , 1-palmitoylglycerol 3-phosphate , 1-stearoyl-sn-glycerol 3-phosphate). This can be achieve by a sn-glycerol-3-phosphate 1-0-acyltransferase that interacts either with a long-chain acyl-CoA or with an acyl-[acp]. The 1-acyl-sn-glycerol 3-phosphate is transformed into a 1,2-diacyl-sn-glycerol 3-phosphate through a 1-acylglycerol-3-phosphate O-acyltransferase. This compound is then converted into a CPD-diacylglycerol through a CTP (phosphatidate cytididyltransferase. CPD-diacylglycerol can be transformed either to a L-1-phosphatidylserine or a L-1-phosphatidylglycerol-phosphate through a phosphatidylserine synthase or a phosphatidylglycerophosphate synthase respectively. The L-1-phosphatidylserine transforms into L-1-phosphatidylethanolamine through a phosphatidylserine decarboxylase, o the other hand L-1-phosphatidylglycerol-phosphate gets transformed into a L-1-phosphatidyl-glycerol through a phosphatidylglycerophosphatase. These 2 products combines produce a cardiolipin and a ethanolamine. The L-1 phosphatidyl-glycerol can also interact with cardiolipin synthase resulting in a glycerol and a cardiolipin.

References:
PMID 26443744

Pathway: Phospholipid Biosynthesis CL(12:0/14:1(11Z)/22:1(11Z)/24:1(9Z)) (PW758061)